KBase model GCF_000294715.1: Pentose phosphate pathway
Organism: Bartonella quintana RM-11
9 reactions and 9 genes.
The model file names no subsystems; reactions are grouped by the subsystem or pathway that their identifiers have in BiGG, VMH, KEGG or MetaCyc, so a group may be only a fragment of its pathway.

reaction | equation | compartment | EC | gene rule | PMID
rxn01333_c0: sedoheptulose-7-phosphate:D-glyceraldehyde-3-phosphate glyceronetransferase | Glyceraldehyde3-phosphate + Sedoheptulose7-phosphate <=> D-fructose-6-phosphate + D-Erythrose4-phosphate | cytosol | 2.2.1.2 | RM11_RS06115 | -
rxn01200_c0: Sedoheptulose-7-phosphate:D-glyceraldehyde-3-phosphate glycolaldehyde transferase | Glyceraldehyde3-phosphate + Sedoheptulose7-phosphate <=> ribose-5-phosphate + D-Xylulose5-phosphate | cytosol | 2.2.1.1 | RM11_RS05980 | -
rxn00777_c0: D-ribose-5-phosphate aldose-ketose-isomerase | ribose-5-phosphate <=> D-Ribulose5-phosphate | cytosol | 5.3.1.6 | RM11_RS03420 | -
rxn00770_c0: ATP:D-ribose-5-phosphate diphosphotransferase | ATP + ribose-5-phosphate <=> AMP + H+ + PRPP | cytosol | 2.7.6.1 | RM11_RS01695 | -
rxn01116_c0: D-Ribulose-5-phosphate 3-epimerase | D-Xylulose5-phosphate => D-Ribulose5-phosphate | cytosol | 5.1.3.1 | - | -
rxn01975_c0: beta-D-Glucose-6-phosphate:NADP+ 1-oxoreductase | NADP + beta-D-Glucose 6-phosphate <=> NADPH + H+ + 6-phospho-D-glucono-1-5-lactone | cytosol | 1.1.1.49 | RM11_RS01450 | -
rxn01476_c0: 6-Phospho-D-glucono-1,5-lactone lactonohydrolase | H2O + 6-phospho-D-glucono-1-5-lactone => H+ + 6-Phospho-D-gluconate | cytosol | 3.1.1.31 | RM11_RS01455 | -
rxn01477_c0: 6-Phospho-D-gluconate hydro-lyase(2-dehydro-3-deoxy-6-phospho-D-gluconate-forming) | 6-Phospho-D-gluconate => H2O + 2-Keto-3-deoxy-6-phosphogluconate | cytosol | 4.2.1.12 | RM11_RS01465 and RM11_RS01460 and RM11_RS01470 | -
rxn03643_c0: D-arabino-hex-3-ulose-6-phosphate formaldehyde-lyase (D-ribulose-5-phosphate-forming) | D-arabino-6-Phospho-hex-3-ulose => Formaldehyde + D-Ribulose5-phosphate | cytosol | 4.1.2.43 | - | -